One subsystem of AGORA2 Escherichia coli p0305293 9, a genome-scale metabolic model of Escherichia coli p0305293 9, version 2.01: 8 reactions and 13 genes.

reaction | equation | compartment | EC | gene rule | PMID
(5-Glutamyl)-peptide:amino-acid 5-glutamyltransferase | L-3-Cyanoalanine + L-glutamate + H+ <=> gamma-Glutamyl-beta-cyanoalanine + H2O | cytosol | 2.3.2.2 | ECP03052939_RS18255 | -
(5-Glutamyl)-peptide:amino-acid 5-glutamyltransferase | L-3-Cyanoalanine + L-glutamate + 2 H+ => gamma-Glutamyl-3-aminopropiononitrile + CO2 + H2O | cytosol | 2.3.2.2 | ECP03052939_RS18255 | -
Alanyl Aminopeptidase (Cys-Gly) | L-cysteinylglycine + H2O => L-cysteine + Glycine | cytosol | 3.4.11.1, 3.4.11.2, 3.4.11.23, 3.4.13.-, 3.4.13.18 | ECP03052939_RS00815 or ECP03052939_RS22620 or ECP03052939_RS12695 or ECP03052939_RS04815 or ECP03052939_RS01345 or ECP03052939_RS04280 or ECP03052939_RS13370 or (ECP03052939_RS22395 or ECP03052939_RS04280) | -
Gamma-Glutamylcysteine Synthetase | ATP + L-cysteine + L-glutamate => ADP + gamma-L-Glutamyl-L-cysteine + H+ + phosphate | cytosol | 6.3.2.2 | ECP03052939_RS14065 | -
Glutathione Synthetase | ATP + gamma-L-Glutamyl-L-cysteine + Glycine => ADP + Reduced glutathione + H+ + phosphate | cytosol | 6.3.2.3 | ECP03052939_RS15465 | -
Glutathione Peroxidase | 2 Reduced glutathione + Hydrogen peroxide => Oxidized glutathione + 2 H2O | cytosol | 1.11.1.9 | ECP03052939_RS09315 | -
glutathione disulfide reductase | 2 Reduced glutathione + NADP+ <=> Oxidized glutathione + H+ + NADPH | cytosol | 1.8.1.7 | ECP03052939_RS18535 | -
Gamma-glutamyltransferase | L-cysteinylglycine + L-glutamate => Reduced glutathione + H2O | cytosol | 2.3.2.2 | ECP03052939_RS18255 | -

Subsystem: Glutathione metabolism